Central Metabolism in an organism or community that the file does not name
Subsystem of BIGb0393 (Mvgnu/glyclact), a genome-scale metabolic model of an organism or community that the file does not name. It holds 4 reactions and 5 genes.
The model file names no subsystems; reactions are grouped by the subsystem or pathway that their identifiers have in BiGG, VMH, KEGG or MetaCyc, so a group may be only a fragment of its pathway.

- 3-Hydroxypropanal + H+ + Nicotinamide adenine dinucleotide - reduced <=> 1,3-Propanediol + Nicotinamide adenine dinucleotide in the cytosol. 1,3-propanediol dehydrogenase (EC 1.1.1.202), encoded by MLEJPJDI_02751.
- Flavin adenine dinucleotide oxidized + Glycerol 3-phosphate <=> Dihydroxyacetone phosphate + Flavin adenine dinucleotide reduced in the cytosol. Glycerol-3-phosphate dehydrogenase (FAD) (EC 1.1.5.3, 1.1.99.5), encoded by MLEJPJDI_03984.
- Myo-Inositol + Nicotinamide adenine dinucleotide => 2-Inosose + H+ + Nicotinamide adenine dinucleotide - reduced in the cytosol. Inositol 2-dehydrogenase (EC 1.1.1.18), encoded by MLEJPJDI_00544 or MLEJPJDI_01688 or MLEJPJDI_04710.
- Vinylacetyl-CoA <=> Crotonoyl-CoA in the cytosol. Vinylacetyl-CoA Delta-isomerase (EC 5.3.3.3), no gene assigned.

Genes: MLEJPJDI_02751, MLEJPJDI_03984, MLEJPJDI_00544, MLEJPJDI_01688, MLEJPJDI_04710